AGORA2 Bacillus subtilis BSn5: Glutamate metabolism
Organism: Bacillus subtilis BSn5
10 reactions and 14 genes.

1. 1-pyrroline-5-carboxylate dehydrogenase, EC 1.5.1.12
   1-Pyrroline-5-carboxylate + 2 H2O + NAD+ => L-glutamate + H+ + NADH  (cytosol)
   Genes: BSN5_RS13445 or BSN5_RS09945

2. Glutamine Synthetase, EC 6.3.1.2
   ATP + L-glutamate + Ammonium => ADP + L-glutamine + H+ + phosphate  (cytosol)
   Genes: BSN5_RS21195

3. glutaminase, EC 1.4.1.13, 1.4.7.1, 3.5.1.2, 3.5.1.38, 4.3.3.6, 6.3.4.2, 6.3.5.2, 6.3.5.4, 6.3.5.5
   L-glutamine + H2O => L-glutamate + Ammonium  (cytosol)
   Genes: BSN5_RS19835 or BSN5_RS13040

4. Glutamate Decarboxylase, EC 4.1.1.15
   L-glutamate + H+ => 4-Aminobutanoate + CO2  (cytosol)

5. 4-aminobutyrate transaminase, EC 2.6.1.19
   4-Aminobutanoate + 2-Oxoglutarate => L-glutamate + Succinic semialdehyde  (cytosol)
   Genes: BSN5_RS13815 or BSN5_RS04665

6. glutamate dehydrogenase (NAD), EC 1.4.1.4
   L-glutamate + H2O + NAD+ => 2-Oxoglutarate + H+ + NADH + Ammonium  (cytosol)
   Genes: BSN5_RS09950 or BSN5_RS01945

7. D-alanine transaminase, EC 2.6.1.21
   2-Oxoglutarate + D-alanine <=> D-Glutamate + Pyruvate  (cytosol)
   Genes: BSN5_RS17085

8. glutamate racemase, EC 5.1.1.3
   D-Glutamate <=> L-glutamate  (cytosol)
   Genes: BSN5_RS04960 or BSN5_RS04005

9. L-Glutamate:NADP+ oxidoreductase (transaminating), EC 1.4.1.13
   2 L-glutamate + NADP+ <=> 2-Oxoglutarate + L-glutamine + H+ + NADPH  (cytosol)
   Genes: BSN5_RS00565 and BSN5_RS00570

10. 1-pyrroline-5-carboxylate dehydrogenase, EC 1.5.1.12
   L-Glutamate 5-semialdehyde + H2O + NAD+ => L-glutamate + 2 H+ + NADH  (cytosol)
   Genes: BSN5_RS13445 or BSN5_RS09945